One subsystem of 1196160.3 (emmamglass/PATHGENN), a genome-scale metabolic model of Listeria monocytogenes serotype 4b str. 81-0592: 14 reactions and 13 genes.
The model file names no subsystems; reactions are grouped by the subsystem or pathway that their identifiers have in BiGG, VMH, KEGG or MetaCyc, so a group may be only a fragment of its pathway.
Gene identifiers with a prefix, such as lmf:LMOf2365_2030, appear to be sequence matches in KEGG and can belong to other species.

- 2 Pyruvate + H+ → ALCTT + CO2 in the cytosol. Acetolactate Synthase (EC 2.2.1.6), encoded by lmf:LMOf2365_2030 or lmf:LMOf2365_2007 or lmo:lmo1985.
- NADPH + H+ + ALCTT ⇌ NADP + 2,3-Dihydroxy-isovalerate in the cytosol. 2,3-Dihydroxy-3-Methylbutanoate:Nadp+ Oxidoreductase (Isomerizing) (EC 1.1.1.86), encoded by lmf:LMOf2365_2009.
- 2,3-Dihydroxy-isovalerate → H2O + 3-Methyl-2-oxobutanoate in the cytosol. 2,3-Dihydroxy-3-methylbutanoate hydro-lyase (EC 4.2.1.9), encoded by lmf:LMOf2365_2006.
- H2O + 3-Methyl-2-oxobutanoate + 5-10-Methylenetetrahydrofolate ⇌ 2-Dehydropantoate + Tetrahydrofolate in the cytosol. 3-CH3-2-OXOBUTANOATE-OH-CH3-XFER-RXN (EC 2.1.2.11), encoded by lmf:LMOf2365_1931.
- Pantoate + NADP ⇌ NADPH + H+ + 2-Dehydropantoate in the cytosol. (R)-Pantoate:NADP+ 2-oxidoreductase (EC 1.1.1.169), encoded by lmf:LMOf2365_2077.
- Pantetheine + ATP ⇌ Phosphopantetheine + ADP + H+ in the cytosol. ATP:pantothenate 4'-phosphotransferase (EC 2.7.1.33, 2.7.1.34), encoded by lmo:lmo0922 or lmf:LMOf2365_0232.
- ATP + Phosphopantetheine → PPi + Dephospho-CoA in the cytosol. Pantetheine-Phosphate Adenylyltransferase (EC 2.7.7.3), encoded by lmf:LMOf2365_2083.
- ATP + Dephospho-CoA → ADP + CoA + H+ in the cytosol. Dephospho-Coa Kinase (EC 2.7.1.24), encoded by lmf:LMOf2365_1585.
- N-Pantothenoylcysteine + ATP ⇌ ADP + H+ + (R)-4'-Phosphopantothenoyl-L-cysteine in the cytosol. ATP:pantothenate 4'-phosphotransferase (EC 2.7.1.33), encoded by lmo:lmo0922 or lmf:LMOf2365_0232.
- (R)-4'-Phosphopantothenoyl-L-cysteine + H+ → Phosphopantetheine + CO2 in the cytosol. N-[(R)-4'-Phosphopantothenoyl]-L-cysteine carboxy-lyase (EC 4.1.1.36), encoded by lmf:LMOf2365_1853.
- apo-ACP + CoA ⇌ ACP + Adenosine 3-5-bisphosphate in the cytosol. CoA:apo-[acyl-carrier-protein] pantetheinephosphotransferase (EC 2.7.8.-, 2.7.8.7), encoded by lmo:lmo0885.
- H2O [cytosol] + ATP [cytosol] + PAN [extracellular] → ADP [cytosol] + Phosphate [cytosol] + H+ [cytosol] + PAN [cytosol]. ATP:pantothenate 4-phosphotransferase, no gene assigned.
- PAN + ATP ⇌ ADP + H+ + 4-phosphopantothenate in the cytosol. ATP:pantothenate 4'-phosphotransferase (EC 2.7.1.33), encoded by lmo:lmo0922 or lmf:LMOf2365_0232.
- 4-phosphopantothenate + CTP + L-Cysteine → PPi + CMP + 2 H+ + (R)-4'-Phosphopantothenoyl-L-cysteine in the cytosol. (R)-4'-Phosphopantothenate:L-Cysteine Ligase (EC 6.3.2.5), encoded by lmf:LMOf2365_1853.

Genes: lmf:LMOf2365_2030, lmf:LMOf2365_2007, lmo:lmo1985, lmf:LMOf2365_1853, lmo:lmo0922, lmf:LMOf2365_0232, lmo:lmo0885, lmf:LMOf2365_1931, lmf:LMOf2365_2077, lmf:LMOf2365_2083, lmf:LMOf2365_2006, lmf:LMOf2365_2009, lmf:LMOf2365_1585

Subsystem: Pantothenate and CoA biosynthesis